akk_GCF_026072915.1 (Zhangjyfree/fast-mic-manuscript): L-lysine biosynthesis I
Organism: an organism or community that the file does not name
7 reactions and 6 genes.

1. meso-2,6-diaminoheptanedioate carboxy-lyase (L-lysine-forming), EC 4.1.1.20
   H+ + meso-2,6-Diaminopimelate -> CO2 + L-Lysine  (cytosol)
   Genes: NZ_AP025943_1_856

2. ATP:L-aspartate 4-phosphotransferase, EC 2.7.2.4
   ATP + L-Aspartate <-> ADP + 4-Phospho-L-aspartate  (cytosol)
   Genes: NZ_AP025943_1_2313

3. L-Aspartate-4-semialdehyde:NADP+ oxidoreductase (phosphorylating), EC 1.2.1.11
   Phosphate + NADP + L-Aspartate4-semialdehyde <-> H+ + NADPH + 4-Phospho-L-aspartate  (cytosol)
   Genes: NZ_AP025943_1_485

4. L-Aspartate-4-semialdehyde hydro-lyase (adding pyruvate and cyclizing), EC 4.3.3.7
   Pyruvate + L-Aspartate4-semialdehyde -> H2O + H+ + (2S,4S)-4-Hydroxy-2,3,4,5-tetrahydrodipicolinate  (cytosol)
   Genes: NZ_AP025943_1_1664

5. 2,3,4,5-Tetrahydrodipicolinate:NAD+ oxidoreductase, EC 1.17.1.8
   H+ + NADH + (2S,4S)-4-Hydroxy-2,3,4,5-tetrahydrodipicolinate -> H2O + NAD + tetrahydrodipicolinate  (cytosol)
   Genes: NZ_AP025943_1_1665

6. 2,3,4,5-Tetrahydrodipicolinate:NADP+ oxidoreductase, EC 1.17.1.8
   H+ + NADPH + (2S,4S)-4-Hydroxy-2,3,4,5-tetrahydrodipicolinate -> H2O + NADP + tetrahydrodipicolinate  (cytosol)
   Genes: NZ_AP025943_1_1665

7. N-Succinyl-L-2,6-diaminoheptanedioate:2-oxoglutarate amino-transferase, EC 2.6.1.17
   2-Oxoglutarate + N-Succinyl-L-2,6-diaminopimelate <-> L-Glutamate + N-Succinyl-L-2-amino-6-oxopimelate  (cytosol)
   Genes: NZ_AP025943_1_927